One subsystem of Oribacterium sp oral taxon 078 str F0262 (ModelSEED/AGORA2_models), a genome-scale metabolic model of Oribacterium sp. oral taxon 078: 10 reactions and 17 genes.
The model file names no subsystems; reactions are grouped by the subsystem or pathway that their identifiers have in BiGG, VMH, KEGG or MetaCyc, so a group may be only a fragment of its pathway.

1. 5-Aminopentanoate:lipoate oxidoreductase (cyclizing), EC 1.4.1.12, 1.21.4.1
   5-Aminopentanoate + Lipoate <-> dihydrolipoate + H+ + D-proline  (cytoplasm)
   Genes: GCWU000341_RS13020 or GCWU000341_RS03730 or GCWU000341_RS03730

2. proline racemase, EC 5.1.1.4
   L-proline <-> D-proline  (cytoplasm)
   Genes: GCWU000341_RS01790

3. Carbamate kinase
   ATP + CO2 + Ammonium -> ADP + Carbamoyl phosphate + 2 H+  (cytoplasm)
   Genes: GCWU000341_RS08725 or GCWU000341_RS11195

4. ornithine carbamoyltransferase, EC 2.1.3.3
   Carbamoyl phosphate + Ornithine <-> L-citrulline + H+ + phosphate  (cytoplasm)
   Genes: GCWU000341_RS04505 or GCWU000341_RS11200

5. Argininosuccinate Synthase, EC 6.3.4.5
   L-aspartate + ATP + L-citrulline -> AMP + N(omega)-(L-Arginino)succinate + H+ + Diphosphate  (cytoplasm)
   Genes: GCWU000341_RS04215

6. Argininosuccinate Lyase, EC 4.3.2.1
   N(omega)-(L-Arginino)succinate <-> L-arginine + Fumarate  (cytoplasm)
   Genes: GCWU000341_RS04210

7. Carbamoyl-Phosphate Synthase (Glutamine-Hydrolysing), EC 6.3.5.5
   2 ATP + L-glutamine + H2O + Bicarbonate -> 2 ADP + Carbamoyl phosphate + L-glutamate + 2 H+ + phosphate  (cytoplasm)
   Genes: (GCWU000341_RS08730 or GCWU000341_RS08045) and GCWU000341_RS08735

8. L-Erythro-4-Hydroxyglutamate:2-Oxoglutarate Aminotransferase, EC 2.6.1.1
   2-Oxoglutarate + erythro-4-hydroxy-L-glutamate(1-) -> 4-hydroxy-2-oxoglutarate(2-) + L-glutamate  (cytoplasm)
   Genes: GCWU000341_RS01550 or GCWU000341_RS11065 or GCWU000341_RS00930

9. L-Glutamate 5-Semialdehyde Dehydratase (Spontaneous)
   L-Glutamate 5-semialdehyde -> 1-Pyrroline-5-carboxylate + H2O + H+  (cytoplasm)

10. methylthioadenosine nucleosidase, EC 3.2.2.16
   5-Methylthioadenosine + H2O -> 5-Methylthio-D-ribose + Adenine  (cytoplasm)
   Genes: (GCWU000341_RS01040 or GCWU000341_RS01780) and (GCWU000341_RS01780 or GCWU000341_RS01040)

Subsystem: Arginine and proline metabolism